AGORA2 Pseudomonas aeruginosa 152504: Folate metabolism
Organism: Pseudomonas aeruginosa 152504
24 reactions and 24 genes.
Reactions are grouped by the subsystem they have in other AGORA2 strains.

1. 4-amino-4-deoxychorismate synthase, EC 2.6.1.85
   chorismate + L-glutamine -> 4-amino-4-deoxychorismate + L-glutamate  (cytoplasm)
   Genes: 983919.3.1687_22.peg or 983919.3.783_21.peg

2. 4-aminobenzoate synthase, EC 4.1.3.38
   4-amino-4-deoxychorismate -> 4-Aminobenzoate + proton + Pyruvate  (cytoplasm)
   Genes: 983919.3.2912.peg

3. dihydropteroate synthase, EC 2.5.1.15
   2-Amino-4-hydroxy-6-hydroxymethyl-7,8-dihydropteridine + 4-Aminobenzoate -> Dihydropteroate + Water  (cytoplasm)
   Genes: PA15_RS23105

4. dihydrofolate synthase, EC 6.3.2.12
   ATP + Dihydropteroate + L-glutamate -> ADP + 7,8-Dihydrofolate + proton + hydrogenphosphate  (cytoplasm)
   Genes: 983919.3.6015_11_19.peg

5. dihydrofolate reductase, EC 1.5.1.3
   7,8-Dihydrofolate + Nicotinamide adenine dinucleotide phosphate <-> Folate + Nicotinamide adenine dinucleotide phosphate - reduced  (cytoplasm)
   Genes: PA15_RS05725 or PA15_RS15655

6. Dihydrofolate Reductase, EC 1.5.1.3
   7,8-Dihydrofolate + proton + Nicotinamide adenine dinucleotide phosphate - reduced <-> Nicotinamide adenine dinucleotide phosphate + 5,6,7,8-Tetrahydrofolate  (cytoplasm)
   Genes: 983919.3.3318_12.peg or 983919.3.4544_12.peg

7. TetrahydrofolateL-glutamate gamma-ligase (ADP-forming), EC 6.3.2.17
   ATP + L-glutamate + 5,6,7,8-Tetrahydrofolate -> ADP + proton + hydrogenphosphate + Tetrahydrofolyl-[Glu](2)  (cytoplasm)
   Genes: 983919.3.6015_11_19.peg

8. dihydropteroate synthase, EC 2.5.1.15
   2-Amino-4-hydroxy-6-hydroxymethyl-7,8-dihydropteridine diphosphate + 4-Aminobenzoate -> Dihydropteroate + Diphosphate  (cytoplasm)
   Genes: 983919.3.1251.peg

9. Folylpolyglutamate Synthetase (10Fthf), EC 6.3.2.17
   10-Formyltetrahydrofolate + ATP + 4 L-glutamate -> 10-formyltetrahydrofolate-[Glu](5) + ADP + 3 Water + proton + hydrogenphosphate  (cytoplasm)
   Genes: PA15_RS04020 and PA15_RS04020

10. alkaline phosphatase (Dihydroneopterin), EC 3.1.3.1
   7,8-dihydroneopterin 3-triphosphate(4-) + 3 Water -> Dihydroneopterin + 2 proton + 3 hydrogenphosphate  (cytoplasm)
   Genes: PA15_RS05000

11. dihydroneopterin aldolase, EC 4.1.2.25
   Dihydroneopterin -> 2-Amino-4-hydroxy-6-hydroxymethyl-7,8-dihydropteridine + glycolaldehyde  (cytoplasm)
   Genes: 983919.3.732_7.peg

12. 2-amino-4-hydroxy-6-hydroxymethyldihydropteridine diphosphokinase, EC 2.7.6.3
   2-Amino-4-hydroxy-6-hydroxymethyl-7,8-dihydropteridine + ATP -> 2-Amino-4-hydroxy-6-hydroxymethyl-7,8-dihydropteridine diphosphate + AMP + proton  (cytoplasm)
   Genes: 983919.3.1228.peg or 983919.3.733.peg

13. Meso-diaminopimelate D-dehydrogenase, EC 1.4.1.16
   meso-2,6-Diaminoheptanedioate + Water + Nicotinamide adenine dinucleotide phosphate <-> proton + L-2-Amino-6-oxopimelate + Nicotinamide adenine dinucleotide phosphate - reduced + Ammonium  (cytoplasm)
   Genes: 983919.3.2180.peg

14. Dihydroneopterin triphosphate pyrophosphatase, EC 3.6.1.-
   7,8-dihydroneopterin 3-triphosphate(4-) + Water -> Dihydroneopterin monophosphate + proton + Diphosphate  (cytoplasm)

15. Dihydroneopterin monophosphate dephosphorylase, EC 3.6.1.-
   Dihydroneopterin monophosphate + Water -> Dihydroneopterin + hydrogenphosphate  (cytoplasm)

16. 5-Formethyltetrahydrofolate Cyclo-Ligase, EC 6.3.3.2
   5-formyltetrahydrofolate(2-) + ATP -> ADP + 5,10-Methenyltetrahydrofolate + hydrogenphosphate  (cytoplasm)
   Genes: PA15_RS25775

17. Methenyltetrahydrofolate Cyclohydrolase, EC 3.5.4.9
   Water + 5,10-Methenyltetrahydrofolate <-> 10-Formyltetrahydrofolate + proton  (cytoplasm)
   Genes: PA15_RS27445 and PA15_RS27445

18. formyltetrahydrofolate deformylase, EC 3.5.1.10
   10-Formyltetrahydrofolate + Water -> Formate + proton + 5,6,7,8-Tetrahydrofolate  (cytoplasm)
   Genes: PA15_RS19790 or PA15_RS16290

19. Methylenetetrahydrofolate Dehydrogenase (NADP), EC 1.5.1.5
   5,10-Methylenetetrahydrofolate + Nicotinamide adenine dinucleotide phosphate <-> 5,10-Methenyltetrahydrofolate + Nicotinamide adenine dinucleotide phosphate - reduced  (cytoplasm)
   Genes: PA15_RS27445 and PA15_RS27445

20. methylenetetrahydrofolate reductase NADPH2, EC 1.5.1.20
   5-Methyltetrahydrofolate + Nicotinamide adenine dinucleotide phosphate <-> 2 proton + 5,10-Methylenetetrahydrofolate + Nicotinamide adenine dinucleotide phosphate - reduced  (cytoplasm)
   Genes: PA15_RS15240

21. GTP 7, 8-8, 9-Dihydrolase, EC 3.5.4.16
   GTP + Water -> Formamidopyrimidine nucleoside triphosphate  (cytoplasm)
   Genes: PA15_RS26820 or PA15_RS05730 or PA15_RS20395

22. Formamidopyrimidine Nucleoside Triphosphate 7, 8-8, 9-Dihydrolase, EC 3.5.4.16
   Formamidopyrimidine nucleoside triphosphate + Water -> 2,5-Diaminopyrimidine nucleoside triphosphate + Formate + proton  (cytoplasm)
   Genes: PA15_RS26820 or PA15_RS05730 or PA15_RS20395

23. GTP 7, 8-8, 9-Dihydrolase, EC 3.5.4.16
   2,5-Diaminopyrimidine nucleoside triphosphate -> 2,5-Diamino-6-(5-triphosphoryl-3,4-trihydroxy-2-oxopentyl)- amino-4-oxopyrimidine  (cytoplasm)
   Genes: PA15_RS05730 or PA15_RS26820 or PA15_RS20395

24. 2-Amino-4-Hydroxy-6- (Erythro-1, 2, 3-Trihydroxypropyl) Dihydropteridine Triphosphate 7, 8-8, 9-Dihydrolase, EC 3.5.4.16
   7,8-dihydroneopterin 3-triphosphate(4-) + Water -> 2,5-Diamino-6-(5-triphosphoryl-3,4-trihydroxy-2-oxopentyl)- amino-4-oxopyrimidine  (cytoplasm)
   Genes: PA15_RS05730 or PA15_RS26820 or PA15_RS20395